Citric Acid Cycle in an organism or community that the file does not name
Subsystem of SRR9206286.asm1 (Gibbons-Lab/2021_microbiome_course_data), a genome-scale metabolic model of an organism or community that the file does not name. It holds 16 reactions and 21 genes.
The model file names no subsystems; reactions are grouped by the subsystem or pathway that their identifiers have in BiGG, VMH, KEGG or MetaCyc, so a group may be only a fragment of its pathway.

- CoA + S Succinyldihydrolipoamide => Dihydrolipoamide + Succinyl-CoA in the cytosol. Oxoglutarate dehydrogenase (dihydrolipoamide S-succinyltransferase) (EC 2.3.1.61), encoded by k141_145_29. MetaNetX MNXR95656.
- ATP + CoA + Succinate <=> ADP + Phosphate + Succinyl-CoA in the cytosol. Succinyl-CoA synthetase (ADP-forming) (EC 6.2.1.5), encoded by k141_227_27 or (k141_89_288 and k141_89_289). Rhea 17661, 17662; KEGG R00405; MetaNetX MNXR104635.
- FADH2 + Fumarate => FAD + Succinate in the cytosol. FRD (EC 1.3.5.1), encoded by k141_227_18. Rhea 30343, 30344; KEGG R00408; MetaNetX MNXR99636.
- Fumarate + Menaquinol 8 => Menaquinone 8 + Succinate in the cytosol. Fumarate reductase, encoded by k141_227_18. Rhea 29215, 29216; MetaNetX MNXR99637.
- 2-Demethylmenaquinol 8 + Fumarate => 2-Demethylmenaquinone 8 + Succinate in the cytosol. Fumarate reductase (EC 1.3.99.1), encoded by k141_227_18. MetaNetX MNXR99639.
- Fumarate + H2O <=> L-Malate in the cytosol. Fumarase (EC 4.2.1.2), encoded by k141_128_8 or k141_208_49. Rhea 12460, 12461; KEGG R01082; MetaNetX MNXR99705.
- L-Malate + NAD+ <=> H+ + NADH + Oxaloacetate in the cytosol. Malate dehydrogenase (EC 1.1.1.299, 1.1.1.37), encoded by k141_92_53. Rhea 21432, 21433; KEGG R00342; MetaNetX MNXR101439.
- Acetyl-CoA + H2O + Oxaloacetate => Citrate + CoA + H+ in the cytosol. Citrate synthase (EC 2.3.3.1, 2.3.3.16, 2.3.3.3), encoded by k141_243_42. Rhea 16845, 16846; KEGG R00351; MetaNetX MNXR96920.
- Citrate <=> Isocitrate in the cytosol. Aconitate hydratase (EC 4.2.1.3), encoded by k141_243_44 or (k141_125_3 and k141_125_4). Rhea 10336, 10337; KEGG R01324; MetaNetX MNXR95384.
- Cis-Aconitate + H2O <=> Isocitrate in the cytosol. Aconitase (half-reaction B, Isocitrate hydro-lyase) (EC 4.2.1.3), encoded by k141_243_44. Rhea 22144, 22145; KEGG R01900; MetaNetX MNXR95387.
- Isocitrate + NADP+ <=> 2-Oxoglutarate + CO2 + NADPH in the cytosol. Isocitrate dehydrogenase (NADP) (EC 1.1.1.42), encoded by k141_243_43. Rhea 19629, 19630; KEGG R00267; MetaNetX MNXR100781.
- 2-Oxoglutarate + CoA + NAD+ => CO2 + NADH + Succinyl-CoA in the cytosol. 2-Oxogluterate dehydrogenase (EC 1.2.1.52, 1.2.4.2, 1.8.1.4, 2.3.1.61), encoded by k141_219_30 or k141_227_20 or (k141_145_27 and k141_145_29) or (k141_145_29 and k141_227_20). Rhea 27786, 27787; KEGG R08549; MetaNetX MNXR95655.
- 2-Oxoglutarate + CoA + 2 Oxidized ferredoxin => CO2 + 2 Reduced ferredoxin + H+ + Succinyl-CoA in the cytosol. MNXR84838, encoded by k141_216_96 and k141_216_97.
- 2-Oxoglutarate + H+ => CO2 + Succinic semialdehyde in the cytosol. 2 oxoglutarate decarboxylase (EC 4.1.1.71), encoded by k141_168_4 or k141_176_14. Rhea 10524, 10525; KEGG R00272; MetaNetX MNXR102243.
- Citrate <=> Cis-Aconitate + H2O in the cytosol. Aconitase (half-reaction A, Citrate hydro-lyase) (EC 4.2.1.3), encoded by k141_243_44. Rhea 10228, 10229; KEGG R01325; MetaNetX MNXR95386.
- FADH2 + Fumarate => FAD + Succinate in the cytosol. Succinate dehydrogenase (EC 1.3.5.1), encoded by k141_227_18 or k141_55_93. Rhea 30343, 30344; KEGG R00408; MetaNetX MNXR99636.

Genes: k141_243_44, k141_125_3, k141_125_4, k141_219_30, k141_227_20, k141_145_27, k141_145_29, k141_243_42, k141_227_18, k141_128_8, k141_208_49, k141_243_43, k141_216_96, k141_216_97, k141_92_53, k141_168_4, k141_176_14, k141_55_93, k141_227_27, k141_89_288, k141_89_289